filtered-Reactions.tbl (DriesClose/Validation-PaRMMoSaHN): PWY-8184
Organism: an organism or community that the file does not name
4 reactions and 3 genes.

reaction | equation | compartment | EC | gene rule | PMID
L-Leucine:2-oxoglutarate aminotransferase | 2-Oxoglutarate + L-Leucine ⇌ L-Glutamate + 4MOP | cytosol | 2.6.1.42 | BPNJPA_04765 | -
L-Valine:2-oxoglutarate aminotransferase | 2-Oxoglutarate + L-Valine ⇌ L-Glutamate + 3-Methyl-2-oxobutanoate | cytosol | 2.6.1.42 | BPNJPA_04765 | -
L-Isoleucine:2-oxoglutarate aminotransferase | 2-Oxoglutarate + L-Isoleucine ⇌ L-Glutamate + 3MOP | cytosol | 2.6.1.42 | BPNJPA_04765 | -
2-oxobutanoate:ferredoxin 2-oxidoreductase (CoA-propionylating) | CoA + 2-Oxobutyrate + 2 Oxidizedferredoxin → CO2 + H+ + Propionyl-CoA + 2 Reducedferredoxin | cytosol | 1.2.7.1, 1.2.7.2 | BPNJPA_01530 or BPNJPA_04975 | -